One subsystem of yHMPu5000034710_Kluyveromyces_dobzhanskii (Yeast-Species-GEMs, models), a genome-scale metabolic model of The Consensus Genome-Scale Metabolic Model of Yeast: 21 reactions and 17 genes.

1. acetyl-CoA C-acetyltransferase, EC 2.3.1.9
   2 acetyl-CoA <-> acetoacetyl-CoA + CoA  (cytoplasm)
   Genes: ERG10

2. acetyl-CoA C-acetyltransferase, EC 2.3.1.9
   2 acetyl-CoA <-> acetoacetyl-CoA + CoA  (mitochondrion)
   Genes: ERG10

3. aldehyde dehydrogenase (acetylaldehyde, NAD), EC 1.2.1.5
   acetaldehyde + H2O + NAD -> acetate + 2 H+ + NADH  (mitochondrion)
   Genes: ALD4

4. aldehyde dehydrogenase (acetylaldehyde, NADP), EC 1.2.1.5
   acetaldehyde + H2O + NADP(+) -> acetate + 2 H+ + NADPH  (mitochondrion)
   Genes: ALD5 or ALD4

5. aldehyde dehydrogenase (indole-3-acetaldehyde, NAD), EC 1.2.1.5
   H2O + indol-3-ylacetaldehyde + NAD -> 2 H+ + indole-3-acetate + NADH  (mitochondrion)
   Genes: ALD4

6. aldehyde dehydrogenase (indole-3-acetaldehyde, NADP), EC 1.2.1.5
   H2O + indol-3-ylacetaldehyde + NADP(+) -> 2 H+ + indole-3-acetate + NADPH  (mitochondrion)
   Genes: ALD5 or ALD4

7. Aminobutyraldehyde dehydrogenase, EC 1.2.1.5
   4-aminobutanal + H2O + NAD -> gamma-aminobutyrate + 2 H+ + NADH  (mitochondrion)
   Genes: ALD4

8. catalase, EC 1.11.1.6
   2 hydrogen peroxide -> 2 H2O + oxygen  (cytoplasm)
   Genes: CTT1

9. catalase, EC 1.11.1.6
   2 hydrogen peroxide -> 2 H2O + oxygen  (peroxisome)
   Genes: CTA1

10. N-formyltyrosine oxidase, EC 1.14.14.-
   H+ + 2 N-formyl-L-tyrosine + NADPH -> N,N'-diformyldityrosine + NADP(+)  (cytoplasm)
   Genes: DIT2 and DIT1

11. aldehyde dehydrogenase (acetaldehyde, NADP), EC 1.2.1.4
   acetaldehyde + H2O + NADP(+) -> acetate + 2 H+ + NADPH  (cytoplasm)
   Genes: ALD6

12. aldehyde dehydrogenase (indole-3-acetaldehyde, NADP), EC 1.2.1.4
   H2O + indol-3-ylacetaldehyde + NADP(+) -> 2 H+ + indole-3-acetate + NADPH  (cytoplasm)
   Genes: ALD6

13. phytoceramidase, EC 1.14.14.-
   cerotic acid + phytosphingosine -> ceramide-2 (C26)  (endoplasmic reticulum)
   Genes: DIT2

14. kynurenine aminotransferase, EC 2.6.1.7
   L-kynurenine + pyruvate <-> L-alanine + kynurenic acid  (cytoplasm)
   Genes: BNA3

15. 2-aminoadipate transaminase, EC 2.6.1.39, 2.6.1.57, 2.6.1.7
   2-oxoadipic acid + L-glutamate <-> 2-oxoglutarate + L-2-aminoadipate  (cytoplasm)
   Genes: YER152C or ARO8 or BNA3

16. phenylalanine transaminase, EC 2.6.1.39, 2.6.1.57
   2-oxoglutarate + L-phenylalanine <-> keto-phenylpyruvate + L-glutamate  (cytoplasm)
   Genes: ARO8

17. tyrosine transaminase, EC 2.6.1.39, 2.6.1.57
   3-(4-hydroxyphenyl)pyruvate + L-glutamate <-> 2-oxoglutarate + L-tyrosine  (cytoplasm)
   Genes: ARO8

18. tryptophan transaminase, EC 2.6.1.39, 2.6.1.57
   2-oxoglutarate + L-tryptophan -> indole-3-pyruvate + L-glutamate  (cytoplasm)
   Genes: ARO8

19. glycine-cleavage complex (lipoamide), EC 1.2.4.2, 1.4.4.2, 1.8.1.4, 2.1.2.10, 2.3.1.61
   dihydrolipoamide + NAD -> H+ + lipoamide + NADH  (mitochondrion)
   Genes: (GCV3 and GCV1 and LPD1 and GCV2) or (KGD2 and LPD1 and KGD1)

20. oxoglutarate dehydrogenase (lipoamide), EC 1.2.4.2, 1.8.1.4, 2.3.1.61
   2-oxoglutarate + H+ + lipoamide -> CO2 + S(8)-succinyldihydrolipoamide  (mitochondrion)
   Genes: KGD2 and LPD1 and KGD1

21. oxoglutarate dehydrogenase (dihydrolipoamide S-succinyltransferase), EC 1.2.4.2, 1.8.1.4, 2.3.1.61
   CoA + S(8)-succinyldihydrolipoamide -> dihydrolipoamide + succinyl-CoA  (mitochondrion)
   Genes: KGD2 and LPD1 and KGD1

Subsystem: Tryptophan metabolism